PheL1_transposed_filled_constrained (YahyaFarooqi/AntiGEM): Citric Acid Cycle
Organism: Bacillus subtilis subsp. subtilis str. 168
7 reactions and 12 genes.
The model file names no subsystems; reactions are grouped by the subsystem or pathway that their identifiers have in BiGG, VMH, KEGG or MetaCyc, so a group may be only a fragment of its pathway.

reaction | equation | compartment | EC | gene rule | PMID
ACONT: Aconitate hydratase | Citrate <-> Isocitrate | cytosol | 4.2.1.3 | citB [BSU18000] | -
ICDHyr: Isocitrate dehydrogenase (NADP) | Isocitrate + Nicotinamide adenine dinucleotide phosphate <-> 2-Oxoglutarate + CO2 + Nicotinamide adenine dinucleotide phosphate - reduced | cytosol | 1.1.1.42 | icd [BSU29130] | -
AKGDH: 2-Oxogluterate dehydrogenase | 2-Oxoglutarate + Coenzyme A + Nicotinamide adenine dinucleotide -> CO2 + Nicotinamide adenine dinucleotide - reduced + Succinyl-CoA | cytosol | 1.2.1.52, 2.3.1.61, 1.8.1.4, 1.2.4.2 | odhA [BSU19370] and odhB [BSU19360] and pdhD [BSU14610] | -
SUCOAS: Succinyl-CoA synthetase (ADP-forming) | ATP + Coenzyme A + Succinate <-> ADP + Phosphate + Succinyl-CoA | cytosol | 6.2.1.5 | sucC [BSU16090] and sucD [BSU16100] | -
SUCD1: Succinate dehydrogenase | Flavin adenine dinucleotide oxidized + Succinate <-> Flavin adenine dinucleotide reduced + Fumarate | cytosol | 1.3.5.1 | sdhC [BSU28450] and sdhA [BSU28440] and sdhB [BSU28430] | -
FUM: Fumarase | Fumarate + H2O <-> L-Malate | cytosol | 4.2.1.2 | fumC [BSU33040] | -
MDH: Malate dehydrogenase | L-Malate + Nicotinamide adenine dinucleotide <-> H+ + Nicotinamide adenine dinucleotide - reduced + Oxaloacetate | cytosol | 1.1.1.37, 1.1.1.299 | mdh [BSU29120] | -

Genes: citB, odhA, odhB, pdhD, fumC, icd, mdh, sdhC, sdhA, sdhB, sucC, sucD